Methionine Metabolism in Holdemanella biformis DSM 3989
Subsystem of Eubacterium biforme DSM 3989 (cgj-tang/MAMBO_MCMC_run), a genome-scale metabolic model of Holdemanella biformis DSM 3989. It holds 5 reactions and 7 genes.
The model file names no subsystems; reactions are grouped by the subsystem or pathway that their identifiers have in BiGG, VMH, KEGG or MetaCyc, so a group may be only a fragment of its pathway.

1. O-acetylhomoserine (thiol)-lyase, EC 2.5.1.49
   O-Acetyl-L-homoserine + Hydrogen sulfide -> acetate + proton + L-homocysteine  (cytosol)
   Genes: 518637.5.peg.2286 [g36] or 518637.5.peg.661 [g37]

2. homoserine O-succinyltransferase, EC 2.3.1.46
   L-homoserine + Succinyl-CoA -> Coenzyme A + O-Succinyl-L-homoserine  (cytosol)
   Genes: 0000000.0.peg.662 [g241]

3. O-succinylhomoserine lyase (H2S), irreversible, EC 4.2.99.9
   Hydrogen sulfide + O-Succinyl-L-homoserine -> proton + L-homocysteine + Succinate  (cytosol)
   Genes: 0000000.0.peg.2286 [g409] or 0000000.0.peg.661 [g410]

4. methionine adenosyltransferase, EC 1.1.1.40
   ATP + Water + L-methionine -> S-Adenosyl-L-methionine + hydrogenphosphate + Diphosphate  (cytosol)
   Genes: 0000000.0.peg.1919 [g301]

5. S-ribosylhomocysteine cleavage enzyme, EC 4.4.1.21
   S-Ribosyl-L-homocysteine -> 4,5-dihydroxy-2,3-pentanedione + L-homocysteine  (cytosol)
   Genes: 0000000.0.peg.1493 [g393]

Genes: 518637.5.peg.2286, 518637.5.peg.661, 0000000.0.peg.662, 0000000.0.peg.1919, 0000000.0.peg.1493, 0000000.0.peg.2286, 0000000.0.peg.661